One subsystem of ecModel_batch (SysBioChalmers/workshops), a genome-scale metabolic model of Saccharomyces cerevisiae S288C: 186 reactions and 24 genes (part 1 of 2).

1. acetyl-CoA C-acyltransferase (palmitoyl-CoA) (No1)
   3-oxooctadecanoyl-CoA [peroxisome] + CoA [peroxisome] + 1.8769e-05 prot_P27796 [cytoplasm] => acetyl-CoA [peroxisome] + palmitoyl-CoA [peroxisome]
   Genes: POT1

2. acyl-CoA oxidase (hexadecanoyl-CoA) (No1)
   oxygen [peroxisome] + palmitoyl-CoA [peroxisome] + 3.5613e-06 prot_P13711 [cytoplasm] => hexadec-2-enoyl-CoA [peroxisome] + hydrogen peroxide [peroxisome]
   Genes: POX1

3. fatty-acid--CoA ligase (hexadecanoate) (reversible) (No1)
   AMP [peroxisome] + diphosphate [peroxisome] + palmitoyl-CoA [peroxisome] + 0.00079271 prot_P39518 [cytoplasm] => ATP [peroxisome] + CoA [peroxisome] + palmitate [peroxisome]
   Genes: FAA2

4. fatty-acid--CoA ligase (hexadecanoate) (No1)
   ATP [peroxisome] + CoA [peroxisome] + palmitate [peroxisome] + 0.0095785 prot_P39518 [cytoplasm] => AMP [peroxisome] + diphosphate [peroxisome] + palmitoyl-CoA [peroxisome]
   Genes: FAA2

5. acetyl-CoA C-acyltransferase (tetracosanoyl-CoA) (No1)
   3-oxohexacosanoyl-CoA [peroxisome] + CoA [peroxisome] + 1.8769e-05 prot_P27796 [cytoplasm] => acetyl-CoA [peroxisome] + tetracosanoyl-CoA [peroxisome]
   Genes: POT1

6. acyl-CoA oxidase (tetracosanoyl-CoA) (No1)
   oxygen [peroxisome] + tetracosanoyl-CoA [peroxisome] + 3.2337e-05 prot_P13711 [cytoplasm] => hydrogen peroxide [peroxisome] + trans-tetracos-2-enoyl-CoA [peroxisome]
   Genes: POX1

7. acetyl-CoA C-acyltransferase (myristoyl-CoA) (No1)
   3-oxopalmitoyl-CoA [peroxisome] + CoA [peroxisome] + 1.8769e-05 prot_P27796 [cytoplasm] => acetyl-CoA [peroxisome] + myristoyl-CoA [peroxisome]
   Genes: POT1

8. acyl-CoA oxidase (tetradecanoyl-CoA) (No1)
   myristoyl-CoA [peroxisome] + oxygen [peroxisome] + 3.2337e-05 prot_P13711 [cytoplasm] => hydrogen peroxide [peroxisome] + trans-tetradec-2-enoyl-CoA [peroxisome]
   Genes: POX1

9. fatty-acid--CoA ligase (tetradecanoate) (reversible) (No1)
   AMP [peroxisome] + diphosphate [peroxisome] + myristoyl-CoA [peroxisome] + 0.00079271 prot_P39518 [cytoplasm] => ATP [peroxisome] + CoA [peroxisome] + myristate [peroxisome]
   Genes: FAA2

10. fatty-acid--CoA ligase (tetradecanoate) (No1)
   ATP [peroxisome] + CoA [peroxisome] + myristate [peroxisome] + 0.0095785 prot_P39518 [cytoplasm] => AMP [peroxisome] + diphosphate [peroxisome] + myristoyl-CoA [peroxisome]
   Genes: FAA2

11. acetyl-CoA C-acyltransferase (lauroyl-CoA) (No1)
   3-oxotetradecanoyl-CoA [peroxisome] + CoA [peroxisome] + 1.8769e-05 prot_P27796 [cytoplasm] => acetyl-CoA [peroxisome] + lauroyl-CoA [peroxisome]
   Genes: POT1

12. acyl-CoA oxidase (dodecanoyl-CoA) (No1)
   lauroyl-CoA [peroxisome] + oxygen [peroxisome] + 3.2337e-05 prot_P13711 [cytoplasm] => hydrogen peroxide [peroxisome] + trans-dodec-2-enoyl-CoA [peroxisome]
   Genes: POX1

13. fatty-acid--CoA ligase (dodecanoate) (reversible) (No1)
   AMP [peroxisome] + diphosphate [peroxisome] + lauroyl-CoA [peroxisome] + 0.00079271 prot_P39518 [cytoplasm] => ATP [peroxisome] + CoA [peroxisome] + laurate [peroxisome]
   Genes: FAA2

14. fatty-acid--CoA ligase (dodecanoate) (No1)
   ATP [peroxisome] + CoA [peroxisome] + laurate [peroxisome] + 0.0095785 prot_P39518 [cytoplasm] => AMP [peroxisome] + diphosphate [peroxisome] + lauroyl-CoA [peroxisome]
   Genes: FAA2

15. acetyl-CoA C-acyltransferase (octanoyl-CoA) (No1)
   3-oxodecanoyl-CoA [peroxisome] + CoA [peroxisome] + 1.8769e-05 prot_P27796 [cytoplasm] => acetyl-CoA [peroxisome] + octanoyl-CoA [peroxisome]
   Genes: POT1

16. acyl-CoA oxidase (octanoyl-CoA) (No1)
   octanoyl-CoA [peroxisome] + oxygen [peroxisome] + 8.0051e-05 prot_P13711 [cytoplasm] => hydrogen peroxide [peroxisome] + trans-oct-2-enoyl-CoA [peroxisome]
   Genes: POX1

17. fatty-acid--CoA ligase (octanoate) (reversible) (No1)
   AMP [peroxisome] + diphosphate [peroxisome] + octanoyl-CoA [peroxisome] + 0.00079271 prot_P39518 [cytoplasm] => ATP [peroxisome] + CoA [peroxisome] + octanoate [peroxisome]
   Genes: FAA2

18. fatty-acid--CoA ligase (octanoate) (No1)
   ATP [peroxisome] + CoA [peroxisome] + octanoate [peroxisome] + 0.0095785 prot_P39518 [cytoplasm] => AMP [peroxisome] + diphosphate [peroxisome] + octanoyl-CoA [peroxisome]
   Genes: FAA2

19. acetyl-CoA C-acyltransferase (decanoyl-CoA) (No1)
   3-oxolauroyl-CoA [peroxisome] + CoA [peroxisome] + 1.8769e-05 prot_P27796 [cytoplasm] => acetyl-CoA [peroxisome] + decanoyl-CoA [peroxisome]
   Genes: POT1

20. acyl-CoA oxidase (decanoyl-CoA) (No1)
   decanoyl-CoA [peroxisome] + oxygen [peroxisome] + 0.00018155 prot_P13711 [cytoplasm] => hydrogen peroxide [peroxisome] + trans-dec-2-enoyl-CoA [peroxisome]
   Genes: POX1

21. fatty-acid--CoA ligase (decanoate) (reversible) (No1)
   AMP [peroxisome] + decanoyl-CoA [peroxisome] + diphosphate [peroxisome] + 0.00079271 prot_P39518 [cytoplasm] => ATP [peroxisome] + CoA [peroxisome] + decanoate [peroxisome]
   Genes: FAA2

22. fatty-acid--CoA ligase (decanoate) (No1)
   ATP [peroxisome] + CoA [peroxisome] + decanoate [peroxisome] + 0.0095785 prot_P39518 [cytoplasm] => AMP [peroxisome] + decanoyl-CoA [peroxisome] + diphosphate [peroxisome]
   Genes: FAA2

23. acyl-CoA oxidase (hexacosanoyl-CoA) (No1)
   hexacosanoyl-CoA [peroxisome] + oxygen [peroxisome] + 3.2337e-05 prot_P13711 [cytoplasm] => hydrogen peroxide [peroxisome] + trans-hexacos-2-enoyl-CoA [peroxisome]
   Genes: POX1

24. enoyl-ACP reductase (butanoyl-ACP) (No1)
   H+ [mitochondrion] + NADPH [mitochondrion] + trans-but-2-enoyl-ACP [mitochondrion] + 0.0064599 prot_P38071 [cytoplasm] => NADP(+) [mitochondrion] + butanoyl-ACP [mitochondrion]
   Genes: ETR1

25. B-ketoacyl-ACP synthase (3-oxo-hexanoyl-ACP) (No1)
   carboxyacetyl-ACP [mitochondrion] + H+ [mitochondrion] + butanoyl-ACP [mitochondrion] + 5.0413e-07 prot_P32463 [cytoplasm] + 5.0413e-07 prot_P39525 [cytoplasm] => CO2 [mitochondrion] + ACP1 [mitochondrion] + 3-oxo-hexanoyl-ACP [mitochondrion]
   Genes: CEM1 and ACP1

26. malonyl-CoA-ACP transacylase (No1)
   malonyl-CoA [mitochondrion] + ACP1 [mitochondrion] + 2.7778e-06 prot_P32463 [cytoplasm] + 2.7778e-06 prot_Q12283 [cytoplasm] => carboxyacetyl-ACP [mitochondrion] + CoA [mitochondrion]
   Genes: ACP1 and MCT1

27. B-ketoacyl-ACP synthase (acetoacetyl-ACP) (No1)
   acetyl-ACP [mitochondrion] + carboxyacetyl-ACP [mitochondrion] + H+ [mitochondrion] + 5.0413e-07 prot_P32463 [cytoplasm] + 5.0413e-07 prot_P39525 [cytoplasm] => CO2 [mitochondrion] + ACP1 [mitochondrion] + acetoacetyl-ACP [mitochondrion]
   Genes: CEM1 and ACP1

28. 3-oxoacyl-ACP reductase (3-hydroxybutanoyl-ACP) (No1)
   H+ [mitochondrion] + NADPH [mitochondrion] + acetoacetyl-ACP [mitochondrion] + 2.3641e-06 prot_P35731 [cytoplasm] => NADP(+) [mitochondrion] + 3-hydroxybutanoyl-ACP [mitochondrion]
   Genes: OAR1

29. B-ketoacyl-ACP synthase (3-oxo-octanoyl-ACP) (No1)
   carboxyacetyl-ACP [mitochondrion] + H+ [mitochondrion] + hexanoyl-ACP [mitochondrion] + 5.0413e-07 prot_P32463 [cytoplasm] + 5.0413e-07 prot_P39525 [cytoplasm] => CO2 [mitochondrion] + ACP1 [mitochondrion] + 3-oxo-octanoyl-ACP [mitochondrion]
   Genes: CEM1 and ACP1

30. 3-oxoacyl-ACP reductase (3-hydroxyoctanoyl-ACP) (No1)
   H+ [mitochondrion] + NADPH [mitochondrion] + 3-oxo-octanoyl-ACP [mitochondrion] + 2.3641e-06 prot_P35731 [cytoplasm] => NADP(+) [mitochondrion] + 3-hydroxyoctanoyl-ACP [mitochondrion]
   Genes: OAR1

31. malonyl-CoA-ACP transacylase (reversible) (No1)
   carboxyacetyl-ACP [mitochondrion] + CoA [mitochondrion] + 0.00023148 prot_P32463 [cytoplasm] + 0.00023148 prot_Q12283 [cytoplasm] => malonyl-CoA [mitochondrion] + ACP1 [mitochondrion]
   Genes: ACP1 and MCT1

32. 3-oxoacyl-ACP reductase (3-hydroxyhexanoyl-ACP) (No1)
   H+ [mitochondrion] + NADPH [mitochondrion] + 3-oxo-hexanoyl-ACP [mitochondrion] + 2.3641e-06 prot_P35731 [cytoplasm] => NADP(+) [mitochondrion] + 3-hydroxyhexanoyl-ACP [mitochondrion]
   Genes: OAR1

33. enoyl-ACP reductase (hexanoyl-ACP) (No1)
   H+ [mitochondrion] + NADPH [mitochondrion] + trans-hex-2-enoyl-ACP [mitochondrion] + 0.0064599 prot_P38071 [cytoplasm] => NADP(+) [mitochondrion] + hexanoyl-ACP [mitochondrion]
   Genes: ETR1

34. enoyl-ACP reductase (octanoyl-ACP) (No1)
   H+ [mitochondrion] + NADPH [mitochondrion] + trans-oct-2-enoyl-ACP [mitochondrion] + 0.0064599 prot_P38071 [cytoplasm] => NADP(+) [mitochondrion] + octanoyl-ACP [mitochondrion]
   Genes: ETR1

35. acetyl-CoA C-acyltransferase (acetyl-CoA) (No1)
   CoA [peroxisome] + acetoacetyl-CoA [peroxisome] + 1.8769e-05 prot_P27796 [cytoplasm] => 2 acetyl-CoA [peroxisome]
   Genes: POT1

36. acetyl-CoA C-acyltransferase (butanoyl-CoA) (No1)
   CoA [peroxisome] + 3-oxohexanoyl-CoA [peroxisome] + 1.8769e-05 prot_P27796 [cytoplasm] => acetyl-CoA [peroxisome] + butanoyl-CoA [peroxisome]
   Genes: POT1

37. acyl-CoA oxidase (butanoyl-CoA) (No1)
   oxygen [peroxisome] + butanoyl-CoA [peroxisome] + 3.2337e-05 prot_P13711 [cytoplasm] => hydrogen peroxide [peroxisome] + but-2-enoyl-CoA [peroxisome]
   Genes: POX1

38. acetyl-CoA C-acyltransferase (hexanoyl-CoA) (No1)
   CoA [peroxisome] + 3-oxooctanoyl-CoA [peroxisome] + 1.8769e-05 prot_P27796 [cytoplasm] => acetyl-CoA [peroxisome] + hexanoyl-CoA [peroxisome]
   Genes: POT1

39. acyl-CoA oxidase (hexanoyl-CoA) (No1)
   oxygen [peroxisome] + hexanoyl-CoA [peroxisome] + 3.2337e-05 prot_P13711 [cytoplasm] => hydrogen peroxide [peroxisome] + trans-hex-2-enoyl-CoA [peroxisome]
   Genes: POX1

40. acetyl-CoA C-acyltransferase (stearoyl-CoA) (No1)
   CoA [peroxisome] + 3-oxoicosanoyl-CoA [peroxisome] + 1.8769e-05 prot_P27796 [cytoplasm] => acetyl-CoA [peroxisome] + stearoyl-CoA [peroxisome]
   Genes: POT1

41. acyl-CoA oxidase (octadecanoyl-CoA) (No1)
   oxygen [peroxisome] + stearoyl-CoA [peroxisome] + 3.2337e-05 prot_P13711 [cytoplasm] => hydrogen peroxide [peroxisome] + trans-octadec-2-enoyl-CoA [peroxisome]
   Genes: POX1

42. fatty-acid--CoA ligase (octadecanoate), peroxisome (reversible) (No1)
   AMP [peroxisome] + diphosphate [peroxisome] + stearoyl-CoA [peroxisome] + 0.00079271 prot_P39518 [cytoplasm] => ATP [peroxisome] + CoA [peroxisome] + stearate [peroxisome]
   Genes: FAA2

43. fatty-acid--CoA ligase (octadecanoate), peroxisome (No1)
   ATP [peroxisome] + CoA [peroxisome] + stearate [peroxisome] + 0.0095785 prot_P39518 [cytoplasm] => AMP [peroxisome] + diphosphate [peroxisome] + stearoyl-CoA [peroxisome]
   Genes: FAA2

44. acetyl-CoA C-acyltransferase (icosanoyl-CoA) (No1)
   CoA [peroxisome] + 3-oxodocosanoyl-CoA [peroxisome] + 1.8769e-05 prot_P27796 [cytoplasm] => acetyl-CoA [peroxisome] + icosanoyl-CoA [peroxisome]
   Genes: POT1

45. acyl-CoA oxidase (icosanoyl-CoA) (No1)
   oxygen [peroxisome] + icosanoyl-CoA [peroxisome] + 3.2337e-05 prot_P13711 [cytoplasm] => hydrogen peroxide [peroxisome] + trans-icos-2-enoyl-CoA [peroxisome]
   Genes: POX1

46. acetyl-CoA C-acyltransferase (docosanoyl-CoA) (No1)
   CoA [peroxisome] + 3-oxotetracosanoyl-CoA [peroxisome] + 1.8769e-05 prot_P27796 [cytoplasm] => acetyl-CoA [peroxisome] + docosanoyl-CoA [peroxisome]
   Genes: POT1

47. acyl-CoA oxidase (docosanoyl-CoA) (No1)
   oxygen [peroxisome] + docosanoyl-CoA [peroxisome] + 3.2337e-05 prot_P13711 [cytoplasm] => hydrogen peroxide [peroxisome] + trans-docos-2-enoyl-CoA [peroxisome]
   Genes: POX1

48. acetyl-CoA C-acyltransferase (cis-tetradec-7-enoyl-CoA) (No1)
   CoA [peroxisome] + 3-oxo-cis-hexadec-9-enoyl-CoA [peroxisome] + 1.8769e-05 prot_P27796 [cytoplasm] => acetyl-CoA [peroxisome] + cis-tetradec-7-enoyl-CoA [peroxisome]
   Genes: POT1

49. acyl-CoA oxidase (cis-tetradec-7-enoyl-CoA) (No1)
   oxygen [peroxisome] + cis-tetradec-7-enoyl-CoA [peroxisome] + 3.2337e-05 prot_P13711 [cytoplasm] => hydrogen peroxide [peroxisome] + trans-2,cis-7-tetradecadienoyl-CoA [peroxisome]
   Genes: POX1

50. acetyl-CoA C-acyltransferase (cis-dodec-5-enoyl-CoA) (No1)
   CoA [peroxisome] + 3-oxo-cis-tetradec-7-enoyl-CoA [peroxisome] + 1.8769e-05 prot_P27796 [cytoplasm] => acetyl-CoA [peroxisome] + cis-dodec-5-enoyl-CoA [peroxisome]
   Genes: POT1

51. acyl-CoA oxidase (cis-dodec-5-enoyl-CoA) (No1)
   oxygen [peroxisome] + cis-dodec-5-enoyl-CoA [peroxisome] + 3.2337e-05 prot_P13711 [cytoplasm] => hydrogen peroxide [peroxisome] + trans-2,cis-5-dodecadienoyl-CoA [peroxisome]
   Genes: POX1

52. acetyl-CoA C-acyltransferase (cis-dec-3-enoyl-CoA) (No1)
   CoA [peroxisome] + 3-oxo-cis-dodec-5-enoyl-CoA [peroxisome] + 1.8769e-05 prot_P27796 [cytoplasm] => acetyl-CoA [peroxisome] + cis-dec-3-enoyl-CoA [peroxisome]
   Genes: POT1

53. acetyl-CoA C-acyltransferase (cis-hexadec-7-enoyl-CoA) (No1)
   CoA [peroxisome] + 3-oxo-cis-octadec-9-enoyl-CoA [peroxisome] + 1.8769e-05 prot_P27796 [cytoplasm] => acetyl-CoA [peroxisome] + cis-hexadec-7-enoyl-CoA [peroxisome]
   Genes: POT1

54. acyl-CoA oxidase (cis-hexadec-7-enoyl-CoA) (No1)
   oxygen [peroxisome] + cis-hexadec-7-enoyl-CoA [peroxisome] + 3.2337e-05 prot_P13711 [cytoplasm] => hydrogen peroxide [peroxisome] + trans-2,cis-7-hexadecadienoyl-CoA [peroxisome]
   Genes: POX1

55. acetyl-CoA C-acyltransferase (cis-tetradec-5-enoyl-CoA) (No1)
   CoA [peroxisome] + 3-oxo-cis-hexadec-7-enoyl-CoA [peroxisome] + 1.8769e-05 prot_P27796 [cytoplasm] => acetyl-CoA [peroxisome] + cis-tetradec-5-enoyl-CoA [peroxisome]
   Genes: POT1

56. acyl-CoA oxidase (cis-tetradec-5-enoyl-CoA) (No1)
   oxygen [peroxisome] + cis-tetradec-5-enoyl-CoA [peroxisome] + 3.2337e-05 prot_P13711 [cytoplasm] => hydrogen peroxide [peroxisome] + trans-2,cis-5-tetradecadienoyl-CoA [peroxisome]
   Genes: POX1

57. acetyl-CoA C-acyltransferase (cis-dodec-3-enoyl-CoA) (No1)
   CoA [peroxisome] + 3-oxo-cis-tetradec-5-enoyl-CoA [peroxisome] + 1.8769e-05 prot_P27796 [cytoplasm] => acetyl-CoA [peroxisome] + cis-dodec-3-enoyl-CoA [peroxisome]
   Genes: POT1

58. acetyl-CoA C-acetyltransferase (No1)
   2 acetyl-CoA + 3.0864e-07 prot_P41338 => acetoacetyl-CoA + CoA  (cytoplasm)
   Genes: ERG10

59. acetyl-CoA C-acetyltransferase (reversible) (No1)
   acetoacetyl-CoA + CoA + 5.5556e-11 prot_P41338 => 2 acetyl-CoA  (cytoplasm)
   Genes: ERG10

60. acetyl-CoA carboxylase, reaction (No1)
   acetyl-CoA + ATP + bicarbonate + 6.17284e-10 prot_P48445 + 8.5022e-06 prot_Q00955 => ADP + H+ + malonyl-CoA + phosphate  (cytoplasm)
   Genes: BPL1 and ACC1

61. fatty-acyl-CoA synthase (n-C16:0CoA) (No1)
   acetyl-CoA + 21 H+ + 7 malonyl-CoA + 14 NADPH + 0.00017854 prot_P07149 + 0.00017854 prot_P19097 => 7 CO2 + 7 CoA + 7 H2O + 14 NADP(+) + palmitoyl-CoA  (cytoplasm)
   Genes: FAS1 and FAS2

62. fatty-acyl-CoA synthase (n-C18:0CoA) (No1)
   acetyl-CoA + 24 H+ + 8 malonyl-CoA + 16 NADPH + 0.000204045 prot_P07149 + 0.000204045 prot_P19097 => 8 CO2 + 8 CoA + 8 H2O + 16 NADP(+) + stearoyl-CoA  (cytoplasm)
   Genes: FAS1 and FAS2

63. acetyl-CoA C-acetyltransferase (No1)
   2 acetyl-CoA [mitochondrion] + 3.0864e-07 prot_P41338 [cytoplasm] => acetoacetyl-CoA [mitochondrion] + CoA [mitochondrion]
   Genes: ERG10

64. acetyl-CoA C-acetyltransferase (reversible) (No1)
   acetoacetyl-CoA [mitochondrion] + CoA [mitochondrion] + 5.5556e-11 prot_P41338 [cytoplasm] => 2 acetyl-CoA [mitochondrion]
   Genes: ERG10

65. acetyl-Coa carboxylase (No1)
   acetyl-CoA [mitochondrion] + ATP [mitochondrion] + bicarbonate [mitochondrion] + 2.354e-05 prot_P32874 [cytoplasm] => ADP [mitochondrion] + H+ [mitochondrion] + malonyl-CoA [mitochondrion] + phosphate [mitochondrion]
   Genes: HFA1

66. elongase I (3-oxotetradecanoyl-CoA) (No1)
   lauroyl-CoA [endoplasmic reticulum membrane] + malonyl-CoA [endoplasmic reticulum membrane] + H+ [endoplasmic reticulum membrane] + 0.00010288 prot_P39540 [cytoplasm] => CO2 [endoplasmic reticulum membrane] + CoA [endoplasmic reticulum membrane] + 3-oxotetradecanoyl-CoA [endoplasmic reticulum membrane]
   Genes: ELO1

67. B-ketoacyl-CoA reductase ((S)-3-hydroxytetradecanoyl-CoA) (No1)
   H+ [endoplasmic reticulum membrane] + 3-oxotetradecanoyl-CoA [endoplasmic reticulum membrane] + NADPH [endoplasmic reticulum membrane] + 2.3641e-06 prot_P38286 [cytoplasm] => NADP(+) [endoplasmic reticulum membrane] + (S)-3-hydroxytetradecanoyl-CoA [endoplasmic reticulum membrane]
   Genes: IFA38

68. B-hydroxyacyl-CoA dehydratase (trans-tetradec-2-enoyl-CoA) (No1)
   (S)-3-hydroxytetradecanoyl-CoA [endoplasmic reticulum membrane] + 2.9551e-10 prot_P40857 [cytoplasm] => H2O [endoplasmic reticulum membrane] + trans-tetradec-2-enoyl-CoA [endoplasmic reticulum membrane]
   Genes: PHS1

69. trans-2-enoyl-CoA reductase (n-C14:0CoA) (No1)
   H+ [endoplasmic reticulum membrane] + NADPH [endoplasmic reticulum membrane] + trans-tetradec-2-enoyl-CoA [endoplasmic reticulum membrane] + 0.0064599 prot_Q99190 [cytoplasm] => myristoyl-CoA [endoplasmic reticulum membrane] + NADP(+) [endoplasmic reticulum membrane]
   Genes: TSC13

70. elongase I (3-oxopalmitoyl-CoA) (No1)
   malonyl-CoA [endoplasmic reticulum membrane] + H+ [endoplasmic reticulum membrane] + myristoyl-CoA [endoplasmic reticulum membrane] + 2.0129e-05 prot_P39540 [cytoplasm] => CO2 [endoplasmic reticulum membrane] + CoA [endoplasmic reticulum membrane] + 3-oxopalmitoyl-CoA [endoplasmic reticulum membrane]
   Genes: ELO1

71. B-ketoacyl-CoA reductase ((S)-3-hydroxypalmitoyl-CoA) (No1)
   H+ [endoplasmic reticulum membrane] + 3-oxopalmitoyl-CoA [endoplasmic reticulum membrane] + NADPH [endoplasmic reticulum membrane] + 2.3641e-06 prot_P38286 [cytoplasm] => NADP(+) [endoplasmic reticulum membrane] + (S)-3-hydroxypalmitoyl-CoA [endoplasmic reticulum membrane]
   Genes: IFA38

72. B-hydroxyacyl-CoA dehydratase (trans-hexadec-2-enoyl-CoA) (No1)
   (S)-3-hydroxypalmitoyl-CoA [endoplasmic reticulum membrane] + 2.9551e-10 prot_P40857 [cytoplasm] => H2O [endoplasmic reticulum membrane] + trans-hexadec-2-enoyl-CoA [endoplasmic reticulum membrane]
   Genes: PHS1

73. trans-2-enoyl-CoA reductase (n-C16:0CoA) (No1)
   H+ [endoplasmic reticulum membrane] + NADPH [endoplasmic reticulum membrane] + trans-hexadec-2-enoyl-CoA [endoplasmic reticulum membrane] + 0.0064599 prot_Q99190 [cytoplasm] => palmitoyl-CoA [endoplasmic reticulum membrane] + NADP(+) [endoplasmic reticulum membrane]
   Genes: TSC13

74. elongase II (3-oxooctadecanoyl-CoA) (No1)
   malonyl-CoA [endoplasmic reticulum membrane] + H+ [endoplasmic reticulum membrane] + palmitoyl-CoA [endoplasmic reticulum membrane] + 0.00010288 prot_P25358 [cytoplasm] => CO2 [endoplasmic reticulum membrane] + CoA [endoplasmic reticulum membrane] + 3-oxooctadecanoyl-CoA [endoplasmic reticulum membrane]
   Genes: ELO2

75. B-ketoacyl-CoA reductase (3-hydroxyoctadecanoyl-CoA) (No1)
   H+ [endoplasmic reticulum membrane] + 3-oxooctadecanoyl-CoA [endoplasmic reticulum membrane] + NADPH [endoplasmic reticulum membrane] + 2.3641e-06 prot_P38286 [cytoplasm] => NADP(+) [endoplasmic reticulum membrane] + 3-hydroxyoctadecanoyl-CoA [endoplasmic reticulum membrane]
   Genes: IFA38

76. B-hydroxyacyl-CoA dehydratase (trans-octadec-2-enoyl-CoA) (No1)
   3-hydroxyoctadecanoyl-CoA [endoplasmic reticulum membrane] + 2.9551e-10 prot_P40857 [cytoplasm] => H2O [endoplasmic reticulum membrane] + trans-octadec-2-enoyl-CoA [endoplasmic reticulum membrane]
   Genes: PHS1

77. trans-2-enoyl-CoA reductase (n-C18:0CoA) (No1)
   H+ [endoplasmic reticulum membrane] + NADPH [endoplasmic reticulum membrane] + trans-octadec-2-enoyl-CoA [endoplasmic reticulum membrane] + 0.0064599 prot_Q99190 [cytoplasm] => stearoyl-CoA [endoplasmic reticulum membrane] + NADP(+) [endoplasmic reticulum membrane]
   Genes: TSC13

78. elongase II or III (3-oxoicosanoyl-CoA) (arm)
   malonyl-CoA + H+ + stearoyl-CoA => pmet_r_2157  (endoplasmic reticulum membrane)
   Genes: ELO2 or ELO3

79. elongase II or III (3-oxoicosanoyl-CoA) (No1)
   0.00010288 prot_P25358 [cytoplasm] + pmet_r_2157 [endoplasmic reticulum membrane] => CO2 [endoplasmic reticulum membrane] + CoA [endoplasmic reticulum membrane] + 3-oxoicosanoyl-CoA [endoplasmic reticulum membrane]
   Genes: ELO2

80. B-ketoacyl-CoA reductase (3-hydroxyicosanoyl-CoA) (No1)
   H+ [endoplasmic reticulum membrane] + 3-oxoicosanoyl-CoA [endoplasmic reticulum membrane] + NADPH [endoplasmic reticulum membrane] + 2.3641e-06 prot_P38286 [cytoplasm] => NADP(+) [endoplasmic reticulum membrane] + 3-hydroxyicosanoyl-CoA [endoplasmic reticulum membrane]
   Genes: IFA38

81. B-hydroxyacyl-CoA dehydratase (trans-icos-2-enoyl-CoA) (No1)
   3-hydroxyicosanoyl-CoA [endoplasmic reticulum membrane] + 2.9551e-10 prot_P40857 [cytoplasm] => H2O [endoplasmic reticulum membrane] + trans-icos-2-enoyl-CoA [endoplasmic reticulum membrane]
   Genes: PHS1

82. trans-2-enoyl-CoA reductase (n-C20:0CoA) (No1)
   H+ [endoplasmic reticulum membrane] + NADPH [endoplasmic reticulum membrane] + trans-icos-2-enoyl-CoA [endoplasmic reticulum membrane] + 0.0064599 prot_Q99190 [cytoplasm] => icosanoyl-CoA [endoplasmic reticulum membrane] + NADP(+) [endoplasmic reticulum membrane]
   Genes: TSC13

83. elongase II or III (3-oxodocosanoyl-CoA) (arm)
   malonyl-CoA + H+ + icosanoyl-CoA => pmet_r_2158  (endoplasmic reticulum membrane)
   Genes: ELO2 or ELO3

84. elongase II or III (3-oxodocosanoyl-CoA) (No1)
   0.00010288 prot_P25358 [cytoplasm] + pmet_r_2158 [endoplasmic reticulum membrane] => CO2 [endoplasmic reticulum membrane] + CoA [endoplasmic reticulum membrane] + 3-oxodocosanoyl-CoA [endoplasmic reticulum membrane]
   Genes: ELO2

85. B-ketoacyl-CoA reductase (3-hydroxydocosanoyl-CoA) (No1)
   H+ [endoplasmic reticulum membrane] + 3-oxodocosanoyl-CoA [endoplasmic reticulum membrane] + NADPH [endoplasmic reticulum membrane] + 2.3641e-06 prot_P38286 [cytoplasm] => NADP(+) [endoplasmic reticulum membrane] + 3-hydroxydocosanoyl-CoA [endoplasmic reticulum membrane]
   Genes: IFA38

86. B-hydroxyacyl-CoA dehydratase (trans-docos-2-enoyl-CoA) (No1)
   3-hydroxydocosanoyl-CoA [endoplasmic reticulum membrane] + 2.9551e-10 prot_P40857 [cytoplasm] => H2O [endoplasmic reticulum membrane] + trans-docos-2-enoyl-CoA [endoplasmic reticulum membrane]
   Genes: PHS1

87. trans-2-enoyl-CoA reductase (n-C22:0CoA) (No1)
   H+ [endoplasmic reticulum membrane] + NADPH [endoplasmic reticulum membrane] + trans-docos-2-enoyl-CoA [endoplasmic reticulum membrane] + 0.0064599 prot_Q99190 [cytoplasm] => docosanoyl-CoA [endoplasmic reticulum membrane] + NADP(+) [endoplasmic reticulum membrane]
   Genes: TSC13

88. elongase II or III (3-oxotetracosanoyl-CoA) (arm)
   malonyl-CoA + H+ + docosanoyl-CoA => pmet_r_2159  (endoplasmic reticulum membrane)
   Genes: ELO2 or ELO3

89. elongase II or III (3-oxotetracosanoyl-CoA) (No1)
   0.00010288 prot_P25358 [cytoplasm] + pmet_r_2159 [endoplasmic reticulum membrane] => CO2 [endoplasmic reticulum membrane] + CoA [endoplasmic reticulum membrane] + 3-oxotetracosanoyl-CoA [endoplasmic reticulum membrane]
   Genes: ELO2

90. B-ketoacyl-CoA reductase (3-hydroxytetracosanoyl-CoA) (No1)
   H+ [endoplasmic reticulum membrane] + 3-oxotetracosanoyl-CoA [endoplasmic reticulum membrane] + NADPH [endoplasmic reticulum membrane] + 2.3641e-06 prot_P38286 [cytoplasm] => NADP(+) [endoplasmic reticulum membrane] + 3-hydroxytetracosanoyl-CoA [endoplasmic reticulum membrane]
   Genes: IFA38

91. B-hydroxyacyl-CoA dehydratase (trans-tetracos-2-enoyl-CoA) (No1)
   3-hydroxytetracosanoyl-CoA [endoplasmic reticulum membrane] + 2.9551e-10 prot_P40857 [cytoplasm] => H2O [endoplasmic reticulum membrane] + trans-tetracos-2-enoyl-CoA [endoplasmic reticulum membrane]
   Genes: PHS1

92. trans-2-enoyl-CoA reductase (n-C24:0CoA) (No1)
   H+ [endoplasmic reticulum membrane] + NADPH [endoplasmic reticulum membrane] + trans-tetracos-2-enoyl-CoA [endoplasmic reticulum membrane] + 0.0064599 prot_Q99190 [cytoplasm] => tetracosanoyl-CoA [endoplasmic reticulum membrane] + NADP(+) [endoplasmic reticulum membrane]
   Genes: TSC13

93. elongase III (3-oxohexacosanoyl-CoA) (No1)
   malonyl-CoA [endoplasmic reticulum membrane] + H+ [endoplasmic reticulum membrane] + tetracosanoyl-CoA [endoplasmic reticulum membrane] + 0.00010288 prot_P40319 [cytoplasm] => CO2 [endoplasmic reticulum membrane] + CoA [endoplasmic reticulum membrane] + 3-oxohexacosanoyl-CoA [endoplasmic reticulum membrane]
   Genes: ELO3

94. B-ketoacyl-CoA reductase ((S)-3-hydroxyhexacosanoyl-CoA) (No1)
   H+ [endoplasmic reticulum membrane] + 3-oxohexacosanoyl-CoA [endoplasmic reticulum membrane] + NADPH [endoplasmic reticulum membrane] + 2.3641e-06 prot_P38286 [cytoplasm] => NADP(+) [endoplasmic reticulum membrane] + (S)-3-hydroxyhexacosanoyl-CoA [endoplasmic reticulum membrane]
   Genes: IFA38

Subsystem: Fatty acid metabolism